Membrane Lipid Metabolism in Campylobacter jejuni isolate W1
Subsystem of EMBL GEMs Campylobacter jejuni isolate W1, a genome-scale metabolic model of Campylobacter jejuni isolate W1. It holds 24 reactions and 14 genes.
The model file names no subsystems; reactions are grouped by the subsystem or pathway that their identifiers have in BiGG, VMH, KEGG or MetaCyc, so a group may be only a fragment of its pathway.

1. Acetyl-CoA carboxylase, EC 6.4.1.2
   Acetyl-CoA + ATP + Bicarbonate → ADP + H+ + Malonyl-CoA + Phosphate  (cytosol)
   Genes: WP_087722595.1 and WP_087722597.1 and WP_087723363.1 and WP_087724289.1

2. Malonyl-CoA-ACP transacylase, EC 2.3.1.86
   Acyl carrier protein + Malonyl-CoA ⇌ CoA + Malonyl-[acyl-carrier protein]  (cytosol)
   Genes: WP_087725558.1

3. Fatty acid biosynthesis (n-C14:0)
   Acetoacetyl-ACP + 17 H+ + 5 Malonyl-[acyl-carrier protein] + 12 NADPH → 5 Acyl carrier protein + 5 CO2 + 6 H2O + Myristoyl-ACP (n-C14:0ACP) + 12 NADP+  (cytosol)
   Genes: WP_087722959.1 and WP_087724291.1 and WP_087724296.1 and WP_087724593.1

4. Acetyl-CoA ACP transacylase, EC 2.3.1.86
   Acyl carrier protein + Acetyl-CoA ⇌ Acetyl-ACP + CoA  (cytosol)
   Genes: WP_087724103.1 or WP_087724774.1 or WP_087725895.1 or (WP_002854831.1 and WP_087725895.1)

5. Beta-ketoacyl-ACP synthase, EC 2.3.1.86
   Acetyl-ACP + H+ + Malonyl-[acyl-carrier protein] → Acyl carrier protein + Acetoacetyl-ACP + CO2  (cytosol)
   Genes: WP_087724103.1 or WP_087724291.1 or WP_087725895.1

6. Fatty acid biosynthesis (n-C16:0)
   Acetoacetyl-ACP + 20 H+ + 6 Malonyl-[acyl-carrier protein] + 14 NADPH → 6 Acyl carrier protein + 6 CO2 + 7 H2O + 14 NADP+ + Palmitoyl-ACP (n-C16:0ACP)  (cytosol)
   Genes: WP_087722959.1 and WP_087724291.1 and WP_087724296.1 and WP_087724593.1

7. Fatty acid biosynthesis (n-C18:1)
   Acetoacetyl-ACP + 22 H+ + 7 Malonyl-[acyl-carrier protein] + 15 NADPH → 7 Acyl carrier protein + 7 CO2 + 8 H2O + 15 NADP+ + Cis-octadec-11-enoyl-[acyl-carrier protein] (n-C18:1)  (cytosol)
   Genes: WP_087722959.1 and WP_087724291.1 and WP_087724296.1 and WP_087724593.1

8. Beta-ketoacyl-ACP synthase (2), EC 2.3.1.180
   Acetyl-CoA + H+ + Malonyl-[acyl-carrier protein] → Acetoacetyl-ACP + CO2 + CoA  (cytosol)
   Genes: WP_087724103.1 or WP_087724774.1 or WP_087725895.1

9. Malonyl-ACP decarboxylase, EC 4.1.1.87
   H+ + Malonyl-[acyl-carrier protein] → Acetyl-ACP + CO2  (cytosol)
   Genes: WP_087724103.1 or WP_087725895.1

10. Acyl-CoA dehydrogenase (hexadecanoyl-CoA), EC 1.3.99.3
   FAD + Palmitoyl-CoA (n-C16:0CoA) ⇌ FADH2 + Trans-Hexadec-2-enoyl-CoA  (cytosol)

11. 3-cis-2-trans-enoyl-CoA isomerase, EC 5.3.3.8
   Hexadecenoyl-CoA (n-C16:1CoA) ⇌ Trans-Hexadec-2-enoyl-CoA  (cytosol)
   Genes: WP_087725444.1

12. 3-cis-2-trans-enoyl-CoA isomerase, EC 5.3.3.8
   Tetradecenoyl-CoA (n-C14:1CoA) ⇌ Trans-Tetradec-2-enoyl-CoA  (cytosol)
   Genes: WP_087725444.1

13. 3-hydroxyacyl-CoA dehydrogenase (acetoacetyl-CoA), EC 1.1.1.35
   Acetoacetyl-CoA + H+ + NADH ⇌ (S)-3-Hydroxybutanoyl-CoA + NAD+  (cytosol)

14. 3-hydroxyacyl-CoA dehydrogenase (acetoacetyl-CoA), EC 1.1.1.35
   (S)-3-Hydroxybutanoyl-CoA + NAD+ → Acetoacetyl-CoA + H+ + NADH  (cytosol)
   Genes: WP_087725444.1

15. 3-hydroxyacyl-CoA dehydrogenase (3-oxodecanoyl-CoA), EC 1.1.1.35
   3-Oxodecanoyl-CoA + H+ + NADH ⇌ (S)-3-Hydroxydecanoyl-CoA + NAD+  (cytosol)

16. 3-hydroxyacyl-CoA dehydrogenase (3-oxodecanoyl-CoA), EC 1.1.1.35
   (S)-3-Hydroxydecanoyl-CoA + NAD+ → 3-Oxodecanoyl-CoA + H+ + NADH  (cytosol)
   Genes: WP_087725444.1

17. 3-hydroxyacyl-CoA dehydrogenase (3-oxododecanoyl-CoA), EC 1.1.1.35
   3-Oxododecanoyl-CoA + H+ + NADH ⇌ (S)-3-Hydroxydodecanoyl-CoA + NAD+  (cytosol)

18. 3-hydroxyacyl-CoA dehydrogenase (3-oxododecanoyl-CoA), EC 1.1.1.35
   (S)-3-Hydroxydodecanoyl-CoA + NAD+ → 3-Oxododecanoyl-CoA + H+ + NADH  (cytosol)
   Genes: WP_087725444.1

19. 3-hydroxyacyl-CoA dehydrogenase (3-oxotetradecanoyl-CoA), EC 1.1.1.35
   3-Oxotetradecanoyl-CoA + H+ + NADH ⇌ (S)-3-Hydroxytetradecanoyl-CoA + NAD+  (cytosol)

20. 3-hydroxyacyl-CoA dehydrogenase (3-oxotetradecanoyl-CoA), EC 1.1.1.35
   (S)-3-Hydroxytetradecanoyl-CoA + NAD+ → 3-Oxotetradecanoyl-CoA + H+ + NADH  (cytosol)
   Genes: WP_087725444.1

21. 3-hydroxyacyl-CoA dehydrogenase (3-oxohexadecanoyl-CoA), EC 1.1.1.35
   3-Oxohexadecanoyl-CoA + H+ + NADH ⇌ (S)-3-Hydroxyhexadecanoyl-CoA + NAD+  (cytosol)

22. 3-hydroxyacyl-CoA dehydrogenase (3-oxohexadecanoyl-CoA), EC 1.1.1.35
   (S)-3-Hydroxyhexadecanoyl-CoA + NAD+ → 3-Oxohexadecanoyl-CoA + H+ + NADH  (cytosol)
   Genes: WP_087725444.1

23. 3-hydroxyacyl-CoA dehydrogenase (3-oxooctadecanoyl-CoA), peroxisomal, EC 1.1.1.35
   3-Oxooctadecanoyl-CoA + H+ + NADH ⇌ (S)-3-Hydroxyoctadecanoyl-CoA + NAD+  (cytosol)

24. 3-hydroxyacyl-CoA dehydrogenase (3-oxooctadecanoyl-CoA), EC 1.1.1.35
   (S)-3-Hydroxyoctadecanoyl-CoA + NAD+ → 3-Oxooctadecanoyl-CoA + H+ + NADH  (cytosol)
   Genes: WP_087725444.1

Genes: WP_087722595.1, WP_087722597.1, WP_087723363.1, WP_087724289.1, WP_087724103.1, WP_087724774.1, WP_087725895.1, WP_002854831.1, WP_087722959.1, WP_087724291.1, WP_087724296.1, WP_087724593.1, WP_087725444.1, WP_087725558.1